Path2Models BMID000000140309: Folate biosynthesis
Organism: Buchnera aphidicola subsp. Acyrthosiphon pisum (strain 5A)
9 reactions and 4 genes.
The model assigns no subsystems; reactions are grouped by the KEGG pathway of their KEGG reaction, so a group may be only a fragment of its pathway. Arrows are two-way because the pipeline did not curate directions.

1. dihydrofolate:NAD+ oxidoreductase, EC 1.5.1.3
   H(+) + NADH(2-) + folate <-> dihydrofolate(2-) + NAD(+)  (intracellular)
   Genes: BUAP5A_141

2. 5,6,7,8-tetrahydrofolate:NAD+ oxidoreductase, EC 1.5.1.3
   H(+) + NADH(2-) + dihydrofolate(2-) <-> (6S)-5,6,7,8-tetrahydrofolate + NAD(+)  (intracellular)
   Genes: BUAP5A_141

3. 5,6,7,8-tetrahydrofolate:NAD+ oxidoreductase, EC 1.5.1.3
   2 H(+) + 2 NADH(2-) + folate <-> (6S)-5,6,7,8-tetrahydrofolate + 2 NAD(+)  (intracellular)
   Genes: BUAP5A_141

4. 5,6,7,8-tetrahydrofolate:NADP+ oxidoreductase, EC 1.5.1.3
   H(+) + dihydrofolate(2-) + NADPH <-> NADP(+) + (6S)-5,6,7,8-tetrahydrofolate  (intracellular)
   Genes: BUAP5A_141 or MetaCyc_BU143_MONOMER

5. dihydrofolate:NADP+ oxidoreductase, EC 1.5.1.3
   H(+) + NADPH + folate <-> dihydrofolate(2-) + NADP(+)  (intracellular)
   Genes: BUAP5A_141

6. 7,8-dihydropteroate:L-glutamate ligase (ADP-forming), EC 6.3.2.12, 6.3.2.17
   H(+) + dihydrofolate(2-) + ADP + phosphate <-> ATP + L-glutamate + 7,8-dihydropteroate  (intracellular)
   Genes: BUAP5A_165 or MetaCyc_BU167_MONOMER

7. Tetrahydrofolyl-[Glu](n):L-glutamate gamma-ligase (ADP-forming), EC 6.3.2.17
   Tetrahydrofolyl-[Glu](n) + ATP + L-glutamate <-> Tetrahydrofolyl-[Glu](n) + ADP + phosphate  (intracellular)
   Genes: BUAP5A_165

8. Tetrahydrofolate:L-glutamate gamma-ligase (ADP-forming), EC 6.3.2.17
   ATP + (6S)-5,6,7,8-tetrahydrofolate + L-glutamate <-> a tetrahydrofolate-glutamate + ADP + phosphate  (intracellular)
   Genes: BUAP5A_165

9. 5,6,7,8-tetrahydrofolate:NADP+ oxidoreductase, EC 1.5.1.3
   2 H(+) + 2 NADPH + folate <-> 2 NADP(+) + (6S)-5,6,7,8-tetrahydrofolate  (intracellular)
   Genes: BUAP5A_141

Genes: BUAP5A_141, MetaCyc_BU143_MONOMER, BUAP5A_165, MetaCyc_BU167_MONOMER